lane121s003962_megahit (franciscozorrilla/soil_auxo): Murein Biosynthesis
Organism: an organism or community that the file does not name
13 reactions and 10 genes.
The model file names no subsystems; reactions are grouped by the subsystem or pathway that their identifiers have in BiGG, VMH, KEGG or MetaCyc, so a group may be only a fragment of its pathway.

- N-Acetyl-D-mannosamine + H2O + Phosphoenolpyruvate ⇌ N-Acetylneuraminate + Phosphate in the cytosol. N-Acetylneuraminate pyruvate-lyase (EC 2.5.1.56), no gene assigned.
- H2O + Two linked disacharide pentapeptide and tripeptide murein units (uncrosslinked, middle of chain) → D-Alanine + Two linked disacharide tetrapeptide and tripeptide murein units (uncrosslinked, middle of chain) in the periplasm. Murein D,D-carboxypeptidase (murein5p3p) (periplasm) (EC 3.4.16.4), encoded by k141_1050_flag_1_multi_6_0000_len_14179_12 or k141_1379_flag_1_multi_4_0000_len_3563_2 or k141_292_flag_1_multi_6_0000_len_3960_4.
- 2 Undecaprenyl-diphospho-N-acetylmuramoyl-(N-acetylglucosamine)-L-ala-D-glu-meso-2,6-diaminopimeloyl-D-ala-D-ala [cytosol] → 2 H+ [cytosol] + Two linked disacharide pentapeptide murein units (uncrosslinked, middle of chain) [periplasm] + 2 Undecaprenyl diphosphate [cytosol]. Murein polymerizing transglycosylase, encoded by k141_1119_flag_1_multi_5_0000_len_3430_2 or k141_1617_flag_1_multi_4_0000_len_4239_1 or k141_314_flag_1_multi_5_0000_len_3228_3 or k141_444_flag_1_multi_4_9406_len_13684_14 or k141_837_flag_1_multi_6_0000_len_2640_3 or k141_946_flag_1_multi_5_0000_len_5943_1 or (k141_1617_flag_1_multi_4_0000_len_4239_1 and k141_837_flag_1_multi_6_0000_len_2640_3) or (k141_314_flag_1_multi_5_0000_len_3228_3 and k141_837_flag_1_multi_6_0000_len_2640_3).
- Two linked disacharide pentapeptide murein units (uncrosslinked, middle of chain) → D-Alanine + Two disacharide linked murein units, pentapeptide crosslinked tetrapeptide (A2pm->D-ala) (middle of chain) in the periplasm. Murein crosslinking transpeptidase 1A:(A2pm->D-ala) (periplasm), encoded by k141_1617_flag_1_multi_4_0000_len_4239_1.
- H2O + Two disacharide linked murein units, pentapeptide crosslinked tetrapeptide (A2pm->D-ala) (middle of chain) → D-Alanine + Two disacharide linked murein units, tetrapeptide corsslinked tetrapeptide (A2pm->D-ala) (middle of chain) in the periplasm. Murein D,D-carboxypeptidase (murein5px4p) (periplasm) (EC 3.4.16.4), encoded by k141_1050_flag_1_multi_6_0000_len_14179_12 or k141_1379_flag_1_multi_4_0000_len_3563_2 or k141_292_flag_1_multi_6_0000_len_3960_4.
- H2O + Two disacharide linked murein units, pentapeptide crosslinked tetrapeptide (A2pm->D-ala) (middle of chain) → D-Alanyl-D-alanine + Two disacharide linked murein units, tripeptide crosslinked tetrapeptide (A2pm->D-ala) (middle of chain) in the periplasm. Murein L,D-carboxypeptidase (murein5px4p) (periplasm) (EC 3.4.17.13), no gene assigned.
- Two linked disacharide pentapeptide murein units (uncrosslinked, middle of chain) → D-Alanyl-D-alanine + Two disacharide linked murein units, pentapeptide corsslinked tripeptide (A2pm->A2pm) (middle of chain) in the periplasm. Murein crosslinking transpeptidase 1B:(A2pm->A2pm) (periplasm), encoded by k141_1617_flag_1_multi_4_0000_len_4239_1.
- H2O + Two disacharide linked murein units, pentapeptide corsslinked tripeptide (A2pm->A2pm) (middle of chain) → D-Alanyl-D-alanine + Two disacharide linked murein units, tripeptide crosslinked tripeptide (A2pm->A2pm) (middle of chain) in the periplasm. Murein L,D-carboxypeptidase (murein5px3p) (periplasm) (EC 3.4.17.13), no gene assigned.
- H2O + Two linked disacharide pentapeptide murein units (uncrosslinked, middle of chain) → D-Alanine + Two linked disacharide pentapeptide and tetrapeptide murein units (uncrosslinked, middle of chain) in the periplasm. Murein D,D-carboxypeptidase (murein5p5p) (periplasm) (EC 3.4.16.4), encoded by k141_1050_flag_1_multi_6_0000_len_14179_12 or k141_1379_flag_1_multi_4_0000_len_3563_2 or k141_292_flag_1_multi_6_0000_len_3960_4.
- H2O + Two linked disacharide pentapeptide and tetrapeptide murein units (uncrosslinked, middle of chain) → D-Alanine + Two linked disacharide tetrapeptide murein units (uncrosslinked, middle of chain) in the periplasm. Murein D,D-carboxypeptidase (murein5p4p) (periplasm) (EC 3.4.16.4), encoded by k141_1050_flag_1_multi_6_0000_len_14179_12 or k141_1379_flag_1_multi_4_0000_len_3563_2 or k141_292_flag_1_multi_6_0000_len_3960_4.
- Two linked disacharide pentapeptide murein units (uncrosslinked, middle of chain) [periplasm] + Undecaprenyl-diphospho-N-acetylmuramoyl-(N-acetylglucosamine)-L-ala-D-glu-meso-2,6-diaminopimeloyl-D-ala-D-ala [cytosol] → H+ [cytosol] + Three linked disacharide pentapeptide murein units (uncrosslinked, middle of chain) [periplasm] + Undecaprenyl diphosphate [cytosol]. Murein polymerizing transglycosylase 2 (three linked units), encoded by k141_1617_flag_1_multi_4_0000_len_4239_1 or k141_314_flag_1_multi_5_0000_len_3228_3 or k141_764_flag_1_multi_5_0000_len_4599_1 or k141_837_flag_1_multi_6_0000_len_2640_3 or (k141_1617_flag_1_multi_4_0000_len_4239_1 and k141_837_flag_1_multi_6_0000_len_2640_3) or (k141_314_flag_1_multi_5_0000_len_3228_3 and k141_837_flag_1_multi_6_0000_len_2640_3).
- Three linked disacharide pentapeptide murein units (uncrosslinked, middle of chain) → 2 D-Alanine + Three disacharide linked murein units (pentapeptide crosslinked tetrapeptide (A2pm->D-ala) tetrapeptide corsslinked tetrapeptide (A2pm->D-ala)) (middle of chain) in the periplasm. Murein crosslinking transpeptidase 1A:(A2pm->D-ala) (periplasm), encoded by k141_1617_flag_1_multi_4_0000_len_4239_1.
- H2O + Three disacharide linked murein units (pentapeptide crosslinked tetrapeptide (A2pm->D-ala) tetrapeptide corsslinked tetrapeptide (A2pm->D-ala)) (middle of chain) → D-Alanine + Three disacharide linked murein units (tetrapeptide crosslinked tetrapeptide (A2pm->D-ala) & tetrapeptide corsslinked tetrapeptide (A2pm->D-ala)) (middle of chain) in the periplasm. Murein D,D-carboxypeptidase (murein5px4px4p) (periplasm) (EC 3.4.16.4), encoded by k141_1050_flag_1_multi_6_0000_len_14179_12 or k141_1379_flag_1_multi_4_0000_len_3563_2 or k141_292_flag_1_multi_6_0000_len_3960_4.